Cardiolipin Biosynthesis CL(16:0/18:0/20:0/i-24:0) (SMP0318326)

Organism: Mus musculus
Category: Metabolite Pathway / Metabolic

Description
Cardiolipin (CL) is an important component of the inner mitochondrial membrane where it constitutes about 20% of the total lipid composition. It is essential for the optimal function of numerous enzymes that are involved in mitochondrial energy metabolism (Wikipedia). Cardiolipin biosynthesis occurs mainly in the mitochondria, but there also exists an alternative synthesis route for CDP-diacylglycerol that takes place in the endoplasmic reticulum. This second route may supplement this pathway. All membrane-localized enzymes are coloured dark green in the image. First, dihydroxyacetone phosphate (or glycerone phosphate) from glycolysis is used by the cytosolic enzyme glycerol-3-phosphate dehydrogenase [NAD(+)] to synthesize sn-glycerol 3-phosphate. Second, the mitochondrial outer membrane enzyme glycerol-3-phosphate acyltransferase esterifies an acyl-group to the sn-1 position of sn-glycerol 3-phosphate to form 1-acyl-sn-glycerol 3-phosphate (lysophosphatidic acid or LPA). Third, the enzyme 1-acyl-sn-glycerol-3-phosphate acyltransferase converts LPA into phosphatidic acid (PA or 1,2-diacyl-sn-glycerol 3-phosphate) by esterifying an acyl-group to the sn-2 position of the glycerol backbone. PA is then transferred to the inner mitochondrial membrane to continue cardiolipin synthesis. Fourth, magnesium-dependent phosphatidate cytidylyltransferase catalyzes the conversion of PA into CDP-diacylglycerol. Fifth, CDP-diacylglycerol--glycerol-3-phosphate 3-phosphatidyltransferase synthesizes phosphatidylglycerophosphate (PGP). Sixth, phosphatidylglycerophosphatase and protein-tyrosine phosphatase dephosphorylates PGP to form phosphatidylglycerol (PG). Last, cardiolipin synthase catalyzes the synthesis of cardiolipin by transferring a phosphatidyl group from a second CDP-diacylglycerol to PG. It requires a divalent metal cation cofactor.

Reactions among these elements
1. Dihydroxyacetone phosphate + NADH => Glycerol 3-phosphate + NAD; enzyme: Glycerol-3-phosphate dehydrogenase [NAD(+)], cytoplasmic (Gpd1)
2. LysoPA(16:0/0:0) + Stearoyl-CoA => PA(16:0/18:0) + Coenzyme A; enzyme: 1-Acyl-sn-glycerol-3-phosphate acyltransferase epsilon (Agpat5)
3. Cytidine triphosphate + PA(16:0/18:0) => Pyrophosphate + CDP-DG(16:0/18:0); enzyme: Phosphatidate cytidylyltransferase 2 (Cds2)
4. CDP-DG(16:0/18:0) + Glycerol 3-phosphate => PGP(16:0/18:0) + Cytidine monophosphate; enzyme: CDP-diacylglycerol--glycerol-3-phosphate 3-phosphatidyltransferase, mitochondrial (Pgs1)

Proteins
Glycerol-3-phosphate dehydrogenase [NAD(+)], cytoplasmic (Gpd1, P13707); Glycerol-3-phosphate dehydrogenase [NAD(+)], cytoplasmic (Gpd1, Q5DTS5); 1-Acyl-sn-glycerol-3-phosphate acyltransferase epsilon (Agpat5, Q9D1E8); 1-acyl-sn-glycerol-3-phosphate acyltransferase epsilon (Agpat5, Q8CGN6); Phosphatidate cytidylyltransferase 2 (Cds2, Q99L43); Phosphatidate cytidylyltransferase 2 (Cds2, Q6NSU1); CDP-diacylglycerol--glycerol-3-phosphate 3-phosphatidyltransferase, mitochondrial (Pgs1, Q8BHF7); CDP-diacylglycerol--glycerol-3-phosphate 3-phosphatidyltransferase, mitochondrial (Pgs1, Q8R4R7); Phosphatidylglycerophosphatase and protein-tyrosine phosphatase 1 (Ptpmt1, Q66GT5); Phosphatidylglycerophosphatase and protein-tyrosine phosphatase 1 (Ptpmt1, Q9D622); Glycerol-3-phosphate acyltransferase; Cardiolipin synthase

Genes in the diagram
Gpam, Crls1

Metabolites
CDP-DG(16:0/18:0); Coenzyme A; Cytidine monophosphate; Cytidine triphosphate; Dihydroxyacetone phosphate; Glycerol 3-phosphate; Hydrogen Ion; LysoPA(16:0/0:0); NAD; NADH; PA(16:0/18:0); PG(16:0/16:0); PGP(16:0/18:0); Phosphate; Pyrophosphate; Stearoyl-CoA; Water

References
PMID 3027100, PMID 3755721, PMID 3015943, PMID 1721057, PMID 16682971, PMID 16141072